FNEB6-bin-10_model_KBase_model (celawson87/reverseEcology): Transport (part 1 of 2)
Organism: an organism or community that the file does not name
101 reactions and 255 genes.
The model file names no subsystems; reactions are grouped by the subsystem or pathway that their identifiers have in BiGG, VMH, KEGG or MetaCyc, so a group may be only a fragment of its pathway.

1. Transport of dicarboxylates extracellular (rxn05561_c0), EC 2.A.56.-.-
   H+ [extracellular_0] + Fumarate [extracellular_0] <=> H+ [cytosol_0] + Fumarate [cytosol_0]
   Genes: FNEB6-bin-10.genome.CDS.13551 or FNEB6-bin-10.genome.CDS.5183 or FNEB6-bin-10.genome.CDS.10567 or FNEB6-bin-10.genome.CDS.13995 or FNEB6-bin-10.genome.CDS.9488 or FNEB6-bin-10.genome.CDS.13363 or FNEB6-bin-10.genome.CDS.13089 or FNEB6-bin-10.genome.CDS.12946 or FNEB6-bin-10.genome.CDS.12226 or FNEB6-bin-10.genome.CDS.13578 or FNEB6-bin-10.genome.CDS.13057

2. nitrite transport in via proton symport reversible (rxn05625_c0)
   H+ [extracellular_0] + Nitrite [extracellular_0] <=> H+ [cytosol_0] + Nitrite [cytosol_0]
   Genes: FNEB6-bin-10.genome.CDS.8654

3. Nitrate reductase (Menaquinol-8) (rxn10121_c0)
   2 H+ [cytosol_0] + Nitrate [cytosol_0] + Menaquinol 8 [cytosol_0] <=> H2O [cytosol_0] + 2 H+ [extracellular_0] + Nitrite [cytosol_0] + Menaquinone 8 [cytosol_0]
   Genes: ((FNEB6-bin-10.genome.CDS.9608 or FNEB6-bin-10.genome.CDS.13099)) or ((FNEB6-bin-10.genome.CDS.10685 or FNEB6-bin-10.genome.CDS.13100)) or ((FNEB6-bin-10.genome.CDS.13898 or FNEB6-bin-10.genome.CDS.6951))

4. hydrogenase (ubiquinone-8: 2 protons) (rxn10118_c0), EC 1.18.99.1
   2 H+ [cytosol_0] + H2 [cytosol_0] + Ubiquinone-8 [cytosol_0] => 2 H+ [extracellular_0] + Ubiquinol-8 [cytosol_0]
   Genes: FNEB6-bin-10.genome.CDS.13327

5. Transport of succinate extracellular (rxn05654_c0), EC 2.A.56.-.-
   Succinate [extracellular_0] + H+ [extracellular_0] <=> Succinate [cytosol_0] + H+ [cytosol_0]
   Genes: FNEB6-bin-10.genome.CDS.13995 or FNEB6-bin-10.genome.CDS.10567 or FNEB6-bin-10.genome.CDS.5183 or FNEB6-bin-10.genome.CDS.13551 or FNEB6-bin-10.genome.CDS.13057 or FNEB6-bin-10.genome.CDS.12226 or FNEB6-bin-10.genome.CDS.13578 or FNEB6-bin-10.genome.CDS.13089 or FNEB6-bin-10.genome.CDS.13363 or FNEB6-bin-10.genome.CDS.12946 or FNEB6-bin-10.genome.CDS.9488

6. Lead (Pb+2) ABC transporter (rxn10344_c0)
   H2O [cytosol_0] + ATP [cytosol_0] + Pb [cytosol_0] => ADP [cytosol_0] + Phosphate [cytosol_0] + H+ [cytosol_0] + Pb [extracellular_0]
   Genes: FNEB6-bin-10.genome.CDS.13824

7. oligopeptide transporting ATPase (rxn05542_c0), EC 3.6.3.23, 3.A.1.5.-
   H2O [cytosol_0] + ATP [cytosol_0] + L-alanylglycine [extracellular_0] => ADP [cytosol_0] + Phosphate [cytosol_0] + H+ [cytosol_0] + L-alanylglycine [cytosol_0]
   Genes: ((FNEB6-bin-10.genome.CDS.13083 or FNEB6-bin-10.genome.CDS.7575 or FNEB6-bin-10.genome.CDS.7532 or FNEB6-bin-10.genome.CDS.12142 or FNEB6-bin-10.genome.CDS.11622 or FNEB6-bin-10.genome.CDS.13031 or FNEB6-bin-10.genome.CDS.12065 or FNEB6-bin-10.genome.CDS.9330 or FNEB6-bin-10.genome.CDS.12631)) or ((FNEB6-bin-10.genome.CDS.11951)) or ((FNEB6-bin-10.genome.CDS.9394 or FNEB6-bin-10.genome.CDS.13082 or FNEB6-bin-10.genome.CDS.12632 or FNEB6-bin-10.genome.CDS.7574 or FNEB6-bin-10.genome.CDS.13032 or FNEB6-bin-10.genome.CDS.7531 or FNEB6-bin-10.genome.CDS.9329 or FNEB6-bin-10.genome.CDS.12064)) or ((FNEB6-bin-10.genome.CDS.9793 or FNEB6-bin-10.genome.CDS.11057 or FNEB6-bin-10.genome.CDS.9328 or FNEB6-bin-10.genome.CDS.12049 or FNEB6-bin-10.genome.CDS.9626 or FNEB6-bin-10.genome.CDS.7533 or FNEB6-bin-10.genome.CDS.8215 or FNEB6-bin-10.genome.CDS.13030)) or ((FNEB6-bin-10.genome.CDS.11953 or FNEB6-bin-10.genome.CDS.13079 or FNEB6-bin-10.genome.CDS.9391 or FNEB6-bin-10.genome.CDS.10155 or FNEB6-bin-10.genome.CDS.9327))

8. Dipeptide transport via ABC system (ala-thr) (rxn05545_c0), EC 3.A.1.5.-
   H2O [cytosol_0] + ATP [cytosol_0] + ala-L-Thr-L [extracellular_0] => ADP [cytosol_0] + Phosphate [cytosol_0] + H+ [cytosol_0] + ala-L-Thr-L [cytosol_0]
   Genes: ((FNEB6-bin-10.genome.CDS.7575 or FNEB6-bin-10.genome.CDS.13083 or FNEB6-bin-10.genome.CDS.7532 or FNEB6-bin-10.genome.CDS.13031 or FNEB6-bin-10.genome.CDS.11622 or FNEB6-bin-10.genome.CDS.12142 or FNEB6-bin-10.genome.CDS.12631 or FNEB6-bin-10.genome.CDS.9330 or FNEB6-bin-10.genome.CDS.12065)) or ((FNEB6-bin-10.genome.CDS.11951)) or ((FNEB6-bin-10.genome.CDS.13032 or FNEB6-bin-10.genome.CDS.7574 or FNEB6-bin-10.genome.CDS.12632 or FNEB6-bin-10.genome.CDS.13082 or FNEB6-bin-10.genome.CDS.9394 or FNEB6-bin-10.genome.CDS.12064 or FNEB6-bin-10.genome.CDS.9329 or FNEB6-bin-10.genome.CDS.7531)) or ((FNEB6-bin-10.genome.CDS.9793 or FNEB6-bin-10.genome.CDS.11057 or FNEB6-bin-10.genome.CDS.9328 or FNEB6-bin-10.genome.CDS.12049 or FNEB6-bin-10.genome.CDS.7533 or FNEB6-bin-10.genome.CDS.8215 or FNEB6-bin-10.genome.CDS.13030 or FNEB6-bin-10.genome.CDS.9626)) or ((FNEB6-bin-10.genome.CDS.9327 or FNEB6-bin-10.genome.CDS.10155 or FNEB6-bin-10.genome.CDS.9391 or FNEB6-bin-10.genome.CDS.13079 or FNEB6-bin-10.genome.CDS.11953))

9. phosphate ABC transporter permease protein (rxn11268_c0)
   PPi [cytosol_0] + H+ [cytosol_0] => PPi [extracellular_0] + H+ [extracellular_0]
   Genes: FNEB6-bin-10.genome.CDS.12847

10. Dipeptide transport via ABC system (ala-glu) (rxn05541_c0), EC 3.A.1.5.-
   H2O [cytosol_0] + ATP [cytosol_0] + ala-L-glu-L [extracellular_0] => ADP [cytosol_0] + Phosphate [cytosol_0] + H+ [cytosol_0] + ala-L-glu-L [cytosol_0]
   Genes: ((FNEB6-bin-10.genome.CDS.13083 or FNEB6-bin-10.genome.CDS.7575 or FNEB6-bin-10.genome.CDS.7532 or FNEB6-bin-10.genome.CDS.12142 or FNEB6-bin-10.genome.CDS.11622 or FNEB6-bin-10.genome.CDS.13031 or FNEB6-bin-10.genome.CDS.12065 or FNEB6-bin-10.genome.CDS.9330 or FNEB6-bin-10.genome.CDS.12631)) or ((FNEB6-bin-10.genome.CDS.11951)) or ((FNEB6-bin-10.genome.CDS.9394 or FNEB6-bin-10.genome.CDS.13082 or FNEB6-bin-10.genome.CDS.12632 or FNEB6-bin-10.genome.CDS.7574 or FNEB6-bin-10.genome.CDS.13032 or FNEB6-bin-10.genome.CDS.7531 or FNEB6-bin-10.genome.CDS.9329 or FNEB6-bin-10.genome.CDS.12064)) or ((FNEB6-bin-10.genome.CDS.9793 or FNEB6-bin-10.genome.CDS.11057 or FNEB6-bin-10.genome.CDS.9328 or FNEB6-bin-10.genome.CDS.12049 or FNEB6-bin-10.genome.CDS.7533 or FNEB6-bin-10.genome.CDS.8215 or FNEB6-bin-10.genome.CDS.13030 or FNEB6-bin-10.genome.CDS.9626)) or ((FNEB6-bin-10.genome.CDS.13079 or FNEB6-bin-10.genome.CDS.11953 or FNEB6-bin-10.genome.CDS.10155 or FNEB6-bin-10.genome.CDS.9391 or FNEB6-bin-10.genome.CDS.9327))

11. Cadmium translocating P type ATPase (rxn05516_c0), EC 3.6.3.3, 3.6.3.46, 3.A.3.-.-
   H2O [cytosol_0] + ATP [cytosol_0] + Cd2+ [cytosol_0] => ADP [cytosol_0] + Phosphate [cytosol_0] + H+ [cytosol_0] + Cd2+ [extracellular_0]
   Genes: FNEB6-bin-10.genome.CDS.13824

12. cadminum transport out via antiport (rxn05517_c0)
   H+ [extracellular_0] + K+ [extracellular_0] + Cd2+ [cytosol_0] <=> H+ [cytosol_0] + K+ [cytosol_0] + Cd2+ [extracellular_0]
   Genes: FNEB6-bin-10.genome.CDS.8648

13. Cob(1)alamin transport via ABC system (rxn10147_c0), EC 3.6.3.33
   H2O [cytosol_0] + ATP [cytosol_0] + Cbl [extracellular_0] => ADP [cytosol_0] + Phosphate [cytosol_0] + H+ [cytosol_0] + Cbl [cytosol_0]
   Genes: (FNEB6-bin-10.genome.CDS.11421) and (FNEB6-bin-10.genome.CDS.11422) and (FNEB6-bin-10.genome.CDS.11420)

14. ATP phosphohydrolase glycerol 3 phosphate importing (rxn05158_c0), EC 3.6.3.20, 7.6.2.j
   H2O [cytosol_0] + ATP [cytosol_0] + Glycerol-3-phosphate [extracellular_0] => ADP [cytosol_0] + Phosphate [cytosol_0] + H+ [cytosol_0] + Glycerol-3-phosphate [cytosol_0]
   Genes: ((FNEB6-bin-10.genome.CDS.13782 or FNEB6-bin-10.genome.CDS.12748)) or ((FNEB6-bin-10.genome.CDS.9519 or FNEB6-bin-10.genome.CDS.13334 or FNEB6-bin-10.genome.CDS.13779)) or ((FNEB6-bin-10.genome.CDS.13781 or FNEB6-bin-10.genome.CDS.9520)) or ((FNEB6-bin-10.genome.CDS.7884 or FNEB6-bin-10.genome.CDS.13780))

15. H2Ot5 (rxn05319_c0)
   H2O [cytosol_0] => H2O [extracellular_0]
   Genes: unknown gene

16. Glucose dehydrogenase (ubiquinone-8 as acceptor) (rxn10116_c0)
   H2O [cytosol_0] + D-Glucose [cytosol_0] + Ubiquinone-8 [extracellular_0] => H+ [cytosol_0] + GLCN [cytosol_0] + Ubiquinol-8 [extracellular_0]
   Genes: FNEB6-bin-10.genome.CDS.11107

17. calcium transport in/out via proton antiporter (rxn05514_c0), EC 2.A.19.-.-
   Ca2+ [cytosol_0] + H+ [extracellular_0] <=> Ca2+ [extracellular_0] + H+ [cytosol_0]
   Genes: ((FNEB6-bin-10.genome.CDS.10798 or FNEB6-bin-10.genome.CDS.9853 or FNEB6-bin-10.genome.CDS.9854 or FNEB6-bin-10.genome.CDS.9855)) or ((FNEB6-bin-10.genome.CDS.9424))

18. NAD(P) transhydrogenase (rxn10125_c0), EC 1.6.1.1
   NADH [cytosol_0] + NADP [cytosol_0] + 2 H+ [extracellular_0] <=> NAD [cytosol_0] + NADPH [cytosol_0] + 2 H+ [cytosol_0]
   Genes: (FNEB6-bin-10.genome.CDS.10800) and (FNEB6-bin-10.genome.CDS.10802 or FNEB6-bin-10.genome.CDS.10801)

19. nonpolar amino acid transporting ATPase (rxn05161_c0), EC 3.6.3.22
   H2O [cytosol_0] + ATP [cytosol_0] + L-Leucine [extracellular_0] => ADP [cytosol_0] + Phosphate [cytosol_0] + H+ [cytosol_0] + L-Leucine [cytosol_0]
   Genes: ((FNEB6-bin-10.genome.CDS.7434 or FNEB6-bin-10.genome.CDS.12723 or FNEB6-bin-10.genome.CDS.13473 or FNEB6-bin-10.genome.CDS.9716 or FNEB6-bin-10.genome.CDS.7666 or FNEB6-bin-10.genome.CDS.13306 or FNEB6-bin-10.genome.CDS.11734 or FNEB6-bin-10.genome.CDS.9685 or FNEB6-bin-10.genome.CDS.4588 or FNEB6-bin-10.genome.CDS.13543 or FNEB6-bin-10.genome.CDS.8091 or FNEB6-bin-10.genome.CDS.8952 or FNEB6-bin-10.genome.CDS.9618 or FNEB6-bin-10.genome.CDS.5117 or FNEB6-bin-10.genome.CDS.13317 or FNEB6-bin-10.genome.CDS.9617 or FNEB6-bin-10.genome.CDS.11010 or FNEB6-bin-10.genome.CDS.9670 or FNEB6-bin-10.genome.CDS.11690 or FNEB6-bin-10.genome.CDS.12095 or FNEB6-bin-10.genome.CDS.8974)) or ((FNEB6-bin-10.genome.CDS.11731 or FNEB6-bin-10.genome.CDS.7438 or FNEB6-bin-10.genome.CDS.12091 or FNEB6-bin-10.genome.CDS.9787 or FNEB6-bin-10.genome.CDS.8088)) or ((FNEB6-bin-10.genome.CDS.12725 or FNEB6-bin-10.genome.CDS.7436 or FNEB6-bin-10.genome.CDS.12093 or FNEB6-bin-10.genome.CDS.8972 or FNEB6-bin-10.genome.CDS.13357 or FNEB6-bin-10.genome.CDS.11692 or FNEB6-bin-10.genome.CDS.13315 or FNEB6-bin-10.genome.CDS.9672 or FNEB6-bin-10.genome.CDS.12845 or FNEB6-bin-10.genome.CDS.11008 or FNEB6-bin-10.genome.CDS.13545)) or ((FNEB6-bin-10.genome.CDS.12724 or FNEB6-bin-10.genome.CDS.11009 or FNEB6-bin-10.genome.CDS.8090 or FNEB6-bin-10.genome.CDS.11733 or FNEB6-bin-10.genome.CDS.7435 or FNEB6-bin-10.genome.CDS.9671 or FNEB6-bin-10.genome.CDS.11670 or FNEB6-bin-10.genome.CDS.13544 or FNEB6-bin-10.genome.CDS.11671 or FNEB6-bin-10.genome.CDS.13474 or FNEB6-bin-10.genome.CDS.13125 or FNEB6-bin-10.genome.CDS.12094 or FNEB6-bin-10.genome.CDS.7667 or FNEB6-bin-10.genome.CDS.9619)) or ((FNEB6-bin-10.genome.CDS.9673 or FNEB6-bin-10.genome.CDS.8971 or FNEB6-bin-10.genome.CDS.7669 or FNEB6-bin-10.genome.CDS.8089 or FNEB6-bin-10.genome.CDS.12092 or FNEB6-bin-10.genome.CDS.8998 or FNEB6-bin-10.genome.CDS.9714 or FNEB6-bin-10.genome.CDS.11007 or FNEB6-bin-10.genome.CDS.13356 or FNEB6-bin-10.genome.CDS.7437 or FNEB6-bin-10.genome.CDS.13546 or FNEB6-bin-10.genome.CDS.12726 or FNEB6-bin-10.genome.CDS.11693 or FNEB6-bin-10.genome.CDS.13308 or FNEB6-bin-10.genome.CDS.13475 or FNEB6-bin-10.genome.CDS.11669 or FNEB6-bin-10.genome.CDS.11732 or FNEB6-bin-10.genome.CDS.12643)) or ((FNEB6-bin-10.genome.CDS.11011 or FNEB6-bin-10.genome.CDS.11668))

20. oligopeptide transporting ATPase (rxn05539_c0), EC 3.6.3.23, 3.A.1.5.-
   H2O [cytosol_0] + ATP [cytosol_0] + Cys-Gly [extracellular_0] => ADP [cytosol_0] + Phosphate [cytosol_0] + H+ [cytosol_0] + Cys-Gly [cytosol_0]
   Genes: ((FNEB6-bin-10.genome.CDS.7532 or FNEB6-bin-10.genome.CDS.13083 or FNEB6-bin-10.genome.CDS.7575 or FNEB6-bin-10.genome.CDS.9330 or FNEB6-bin-10.genome.CDS.12631 or FNEB6-bin-10.genome.CDS.12065 or FNEB6-bin-10.genome.CDS.11622 or FNEB6-bin-10.genome.CDS.13031 or FNEB6-bin-10.genome.CDS.12142)) or ((FNEB6-bin-10.genome.CDS.11951)) or ((FNEB6-bin-10.genome.CDS.12632 or FNEB6-bin-10.genome.CDS.7574 or FNEB6-bin-10.genome.CDS.13032 or FNEB6-bin-10.genome.CDS.9394 or FNEB6-bin-10.genome.CDS.13082 or FNEB6-bin-10.genome.CDS.9329 or FNEB6-bin-10.genome.CDS.12064 or FNEB6-bin-10.genome.CDS.7531)) or ((FNEB6-bin-10.genome.CDS.12049 or FNEB6-bin-10.genome.CDS.9626 or FNEB6-bin-10.genome.CDS.7533 or FNEB6-bin-10.genome.CDS.8215 or FNEB6-bin-10.genome.CDS.13030 or FNEB6-bin-10.genome.CDS.9793 or FNEB6-bin-10.genome.CDS.11057 or FNEB6-bin-10.genome.CDS.9328)) or ((FNEB6-bin-10.genome.CDS.9327 or FNEB6-bin-10.genome.CDS.13079 or FNEB6-bin-10.genome.CDS.11953 or FNEB6-bin-10.genome.CDS.9391 or FNEB6-bin-10.genome.CDS.10155))

21. transport of (r)-3-hydroxybutanoate [extraorganism-cytosol](passive) (rxn12405_c0)
   (R)-3-Hydroxybutanoate [extracellular_0] <=> (R)-3-Hydroxybutanoate [cytosol_0]
   Genes: FNEB6-bin-10.genome.CDS.8349 or FNEB6-bin-10.genome.CDS.9414

22. Ammonia transport via diffusion (rxn05466_c0)
   NH3 [extracellular_0] <=> NH3 [cytosol_0]
   Genes: FNEB6-bin-10.genome.CDS.13948 or FNEB6-bin-10.genome.CDS.13946

23. arginine/ornithine antiporter (rxn10131_c0)
   L-Arginine [extracellular_0] + Ornithine [cytosol_0] <=> L-Arginine [cytosol_0] + Ornithine [extracellular_0]
   Genes: FNEB6-bin-10.genome.CDS.8334 or FNEB6-bin-10.genome.CDS.1046

24. hexanesulfonate transport via ABC system (rxn05585_c0)
   H2O [cytosol_0] + ATP [cytosol_0] + hexanesulfonate [extracellular_0] => ADP [cytosol_0] + Phosphate [cytosol_0] + H+ [cytosol_0] + hexanesulfonate [cytosol_0]
   Genes: (FNEB6-bin-10.genome.CDS.12009 or FNEB6-bin-10.genome.CDS.8901) and (FNEB6-bin-10.genome.CDS.10468 or FNEB6-bin-10.genome.CDS.10469 or FNEB6-bin-10.genome.CDS.8900 or FNEB6-bin-10.genome.CDS.10017) and (FNEB6-bin-10.genome.CDS.10472 or FNEB6-bin-10.genome.CDS.8898 or FNEB6-bin-10.genome.CDS.8896 or FNEB6-bin-10.genome.CDS.8897 or FNEB6-bin-10.genome.CDS.10019)

25. oligopeptide transporting ATPase (rxn05535_c0), EC 3.6.3.23, 3.A.1.5.-
   H2O [cytosol_0] + ATP [cytosol_0] + Gly-Met [extracellular_0] => ADP [cytosol_0] + Phosphate [cytosol_0] + H+ [cytosol_0] + Gly-Met [cytosol_0]
   Genes: ((FNEB6-bin-10.genome.CDS.11622 or FNEB6-bin-10.genome.CDS.13031 or FNEB6-bin-10.genome.CDS.12142 or FNEB6-bin-10.genome.CDS.9330 or FNEB6-bin-10.genome.CDS.12631 or FNEB6-bin-10.genome.CDS.12065 or FNEB6-bin-10.genome.CDS.13083 or FNEB6-bin-10.genome.CDS.7575 or FNEB6-bin-10.genome.CDS.7532)) or ((FNEB6-bin-10.genome.CDS.11951)) or ((FNEB6-bin-10.genome.CDS.13082 or FNEB6-bin-10.genome.CDS.9394 or FNEB6-bin-10.genome.CDS.7574 or FNEB6-bin-10.genome.CDS.13032 or FNEB6-bin-10.genome.CDS.12632 or FNEB6-bin-10.genome.CDS.7531 or FNEB6-bin-10.genome.CDS.12064 or FNEB6-bin-10.genome.CDS.9329)) or ((FNEB6-bin-10.genome.CDS.12049 or FNEB6-bin-10.genome.CDS.9626 or FNEB6-bin-10.genome.CDS.7533 or FNEB6-bin-10.genome.CDS.8215 or FNEB6-bin-10.genome.CDS.13030 or FNEB6-bin-10.genome.CDS.9793 or FNEB6-bin-10.genome.CDS.11057 or FNEB6-bin-10.genome.CDS.9328)) or ((FNEB6-bin-10.genome.CDS.9391 or FNEB6-bin-10.genome.CDS.10155 or FNEB6-bin-10.genome.CDS.11953 or FNEB6-bin-10.genome.CDS.13079 or FNEB6-bin-10.genome.CDS.9327))

26. phosphate transporting ATPase (rxn05145_c0), EC 3.6.3.27, 3.A.1.7.-, 7.3.2.1
   H2O [cytosol_0] + ATP [cytosol_0] + Phosphate [extracellular_0] <=> ADP [cytosol_0] + 2 Phosphate [cytosol_0] + H+ [cytosol_0]
   Genes: (FNEB6-bin-10.genome.CDS.13599) and (FNEB6-bin-10.genome.CDS.13596) and (FNEB6-bin-10.genome.CDS.13597) and (FNEB6-bin-10.genome.CDS.13598)

27. cytochrome oxidase bo3 (ubiquinol-8: 2.5 protons) (rxn10113_c0)
   0.5 O2 [cytosol_0] + 2.5 H+ [cytosol_0] + Ubiquinol-8 [cytosol_0] => H2O [cytosol_0] + 2.5 H+ [extracellular_0] + Ubiquinone-8 [cytosol_0]
   Genes: ((FNEB6-bin-10.genome.CDS.13327) and (FNEB6-bin-10.genome.CDS.13326)) or ((FNEB6-bin-10.genome.CDS.14048)) or ((FNEB6-bin-10.genome.CDS.7753) and (FNEB6-bin-10.genome.CDS.7754 or FNEB6-bin-10.genome.CDS.12037))

28. ATP phosphohydrolase polar amino acid importing (rxn05164_c0), EC 3.6.3.21
   H2O [cytosol_0] + ATP [cytosol_0] + L-Histidine [extracellular_0] => ADP [cytosol_0] + Phosphate [cytosol_0] + H+ [cytosol_0] + L-Histidine [cytosol_0]
   Genes: FNEB6-bin-10.genome.CDS.12040

29. oligopeptide transporting ATPase (rxn05533_c0), EC 3.6.3.23, 3.A.1.5.-
   H2O [cytosol_0] + ATP [cytosol_0] + ala-L-asp-L [extracellular_0] => ADP [cytosol_0] + Phosphate [cytosol_0] + H+ [cytosol_0] + ala-L-asp-L [cytosol_0]
   Genes: ((FNEB6-bin-10.genome.CDS.9330 or FNEB6-bin-10.genome.CDS.12631 or FNEB6-bin-10.genome.CDS.12065 or FNEB6-bin-10.genome.CDS.11622 or FNEB6-bin-10.genome.CDS.13031 or FNEB6-bin-10.genome.CDS.12142 or FNEB6-bin-10.genome.CDS.7532 or FNEB6-bin-10.genome.CDS.13083 or FNEB6-bin-10.genome.CDS.7575)) or ((FNEB6-bin-10.genome.CDS.11951)) or ((FNEB6-bin-10.genome.CDS.13032 or FNEB6-bin-10.genome.CDS.7574 or FNEB6-bin-10.genome.CDS.12632 or FNEB6-bin-10.genome.CDS.13082 or FNEB6-bin-10.genome.CDS.9394 or FNEB6-bin-10.genome.CDS.12064 or FNEB6-bin-10.genome.CDS.9329 or FNEB6-bin-10.genome.CDS.7531)) or ((FNEB6-bin-10.genome.CDS.12049 or FNEB6-bin-10.genome.CDS.13030 or FNEB6-bin-10.genome.CDS.7533 or FNEB6-bin-10.genome.CDS.8215 or FNEB6-bin-10.genome.CDS.9626 or FNEB6-bin-10.genome.CDS.11057 or FNEB6-bin-10.genome.CDS.9793 or FNEB6-bin-10.genome.CDS.9328)) or ((FNEB6-bin-10.genome.CDS.9327 or FNEB6-bin-10.genome.CDS.11953 or FNEB6-bin-10.genome.CDS.13079 or FNEB6-bin-10.genome.CDS.10155 or FNEB6-bin-10.genome.CDS.9391))

30. ethanesulfonate transport via ABC system (rxn05552_c0)
   H2O [cytosol_0] + ATP [cytosol_0] + ethanesulfonate [extracellular_0] => ADP [cytosol_0] + Phosphate [cytosol_0] + H+ [cytosol_0] + ethanesulfonate [cytosol_0]
   Genes: (FNEB6-bin-10.genome.CDS.8900 or FNEB6-bin-10.genome.CDS.10017 or FNEB6-bin-10.genome.CDS.10469 or FNEB6-bin-10.genome.CDS.10468) and (FNEB6-bin-10.genome.CDS.8901 or FNEB6-bin-10.genome.CDS.12009) and (FNEB6-bin-10.genome.CDS.10472 or FNEB6-bin-10.genome.CDS.8896 or FNEB6-bin-10.genome.CDS.8898 or FNEB6-bin-10.genome.CDS.8897 or FNEB6-bin-10.genome.CDS.10019)

31. ATP phosphohydrolase taurine importing (rxn05172_c0), EC 3.6.3.36, 3.A.1.17.-
   H2O [cytosol_0] + ATP [cytosol_0] + Taurine [extracellular_0] => ADP [cytosol_0] + Phosphate [cytosol_0] + H+ [cytosol_0] + Taurine [cytosol_0]
   Genes: ((FNEB6-bin-10.genome.CDS.8896 or FNEB6-bin-10.genome.CDS.8898 or FNEB6-bin-10.genome.CDS.8897 or FNEB6-bin-10.genome.CDS.10019 or FNEB6-bin-10.genome.CDS.10472) and (FNEB6-bin-10.genome.CDS.10468 or FNEB6-bin-10.genome.CDS.10469 or FNEB6-bin-10.genome.CDS.10017 or FNEB6-bin-10.genome.CDS.8900) and (FNEB6-bin-10.genome.CDS.12009 or FNEB6-bin-10.genome.CDS.8901)) or ((FNEB6-bin-10.genome.CDS.11499 or FNEB6-bin-10.genome.CDS.13433)) or ((FNEB6-bin-10.genome.CDS.8747))

32. Gly-Phe ABC transporters (rxn12850_c0), EC 3.A.1.5.-
   H2O [cytosol_0] + ATP [cytosol_0] + Gly-Phe [extracellular_0] => ADP [cytosol_0] + Phosphate [cytosol_0] + H+ [cytosol_0] + Gly-Phe [cytosol_0]
   Genes: ((FNEB6-bin-10.genome.CDS.7575 or FNEB6-bin-10.genome.CDS.13083 or FNEB6-bin-10.genome.CDS.7532 or FNEB6-bin-10.genome.CDS.13031 or FNEB6-bin-10.genome.CDS.11622 or FNEB6-bin-10.genome.CDS.12142 or FNEB6-bin-10.genome.CDS.12631 or FNEB6-bin-10.genome.CDS.9330 or FNEB6-bin-10.genome.CDS.12065)) or ((FNEB6-bin-10.genome.CDS.11951)) or ((FNEB6-bin-10.genome.CDS.12632 or FNEB6-bin-10.genome.CDS.13032 or FNEB6-bin-10.genome.CDS.7574 or FNEB6-bin-10.genome.CDS.9394 or FNEB6-bin-10.genome.CDS.13082 or FNEB6-bin-10.genome.CDS.9329 or FNEB6-bin-10.genome.CDS.12064 or FNEB6-bin-10.genome.CDS.7531)) or ((FNEB6-bin-10.genome.CDS.8215 or FNEB6-bin-10.genome.CDS.7533 or FNEB6-bin-10.genome.CDS.13030 or FNEB6-bin-10.genome.CDS.9626 or FNEB6-bin-10.genome.CDS.12049 or FNEB6-bin-10.genome.CDS.9328 or FNEB6-bin-10.genome.CDS.9793 or FNEB6-bin-10.genome.CDS.11057)) or ((FNEB6-bin-10.genome.CDS.9327 or FNEB6-bin-10.genome.CDS.13079 or FNEB6-bin-10.genome.CDS.11953 or FNEB6-bin-10.genome.CDS.9391 or FNEB6-bin-10.genome.CDS.10155))

33. spermidine transport via ABC system (rxn05175_c0), EC 3.6.3.31
   H2O [cytosol_0] + ATP [cytosol_0] + Spermidine [extracellular_0] => ADP [cytosol_0] + Phosphate [cytosol_0] + H+ [cytosol_0] + Spermidine [cytosol_0]
   Genes: (FNEB6-bin-10.genome.CDS.9631) and (FNEB6-bin-10.genome.CDS.10781) and (FNEB6-bin-10.genome.CDS.10780) and (FNEB6-bin-10.genome.CDS.10779) and (FNEB6-bin-10.genome.CDS.13061 or FNEB6-bin-10.genome.CDS.9633 or FNEB6-bin-10.genome.CDS.8757) and (FNEB6-bin-10.genome.CDS.9634)

34. ferrichrome transport via ABC system (rxn05188_c0)
   H2O [cytosol_0] + ATP [cytosol_0] + Ferrichrome [extracellular_0] => ADP [cytosol_0] + Phosphate [cytosol_0] + H+ [cytosol_0] + Ferrichrome [cytosol_0]
   Genes: FNEB6-bin-10.genome.CDS.7655

35. Gly-Cys ABC transporters (rxn12848_c0), EC 3.A.1.5.-
   H2O [cytosol_0] + ATP [cytosol_0] + Gly-Cys [extracellular_0] => ADP [cytosol_0] + Phosphate [cytosol_0] + H+ [cytosol_0] + Gly-Cys [cytosol_0]
   Genes: ((FNEB6-bin-10.genome.CDS.11622 or FNEB6-bin-10.genome.CDS.13031 or FNEB6-bin-10.genome.CDS.12142 or FNEB6-bin-10.genome.CDS.9330 or FNEB6-bin-10.genome.CDS.12631 or FNEB6-bin-10.genome.CDS.12065 or FNEB6-bin-10.genome.CDS.13083 or FNEB6-bin-10.genome.CDS.7575 or FNEB6-bin-10.genome.CDS.7532)) or ((FNEB6-bin-10.genome.CDS.11951)) or ((FNEB6-bin-10.genome.CDS.13082 or FNEB6-bin-10.genome.CDS.9394 or FNEB6-bin-10.genome.CDS.13032 or FNEB6-bin-10.genome.CDS.7574 or FNEB6-bin-10.genome.CDS.12632 or FNEB6-bin-10.genome.CDS.7531 or FNEB6-bin-10.genome.CDS.12064 or FNEB6-bin-10.genome.CDS.9329)) or ((FNEB6-bin-10.genome.CDS.7533 or FNEB6-bin-10.genome.CDS.8215 or FNEB6-bin-10.genome.CDS.13030 or FNEB6-bin-10.genome.CDS.9626 or FNEB6-bin-10.genome.CDS.12049 or FNEB6-bin-10.genome.CDS.9328 or FNEB6-bin-10.genome.CDS.9793 or FNEB6-bin-10.genome.CDS.11057)) or ((FNEB6-bin-10.genome.CDS.9327 or FNEB6-bin-10.genome.CDS.9391 or FNEB6-bin-10.genome.CDS.10155 or FNEB6-bin-10.genome.CDS.11953 or FNEB6-bin-10.genome.CDS.13079))

36. putrescine transport via ABC system (rxn05163_c0), EC 3.6.3.31
   H2O [cytosol_0] + ATP [cytosol_0] + Putrescine [extracellular_0] => ADP [cytosol_0] + Phosphate [cytosol_0] + H+ [cytosol_0] + Putrescine [cytosol_0]
   Genes: (FNEB6-bin-10.genome.CDS.10780) and (FNEB6-bin-10.genome.CDS.9631) and (FNEB6-bin-10.genome.CDS.10781) and (FNEB6-bin-10.genome.CDS.13061 or FNEB6-bin-10.genome.CDS.8757 or FNEB6-bin-10.genome.CDS.9633) and (FNEB6-bin-10.genome.CDS.9634) and (FNEB6-bin-10.genome.CDS.10779)

37. NADH dehydrogenase (ubiquinone-8 & 3.5 protons) (rxn10122_c0), EC 1.6.5.3
   NADH [cytosol_0] + 4.5 H+ [cytosol_0] + Ubiquinone-8 [cytosol_0] <=> NAD [cytosol_0] + 3.5 H+ [extracellular_0] + Ubiquinol-8 [cytosol_0]
   Genes: (FNEB6-bin-10.genome.CDS.9185) and (FNEB6-bin-10.genome.CDS.9200) and (FNEB6-bin-10.genome.CDS.9190) and (FNEB6-bin-10.genome.CDS.9197) and (FNEB6-bin-10.genome.CDS.9195) and (FNEB6-bin-10.genome.CDS.9192) and (FNEB6-bin-10.genome.CDS.9187) and (FNEB6-bin-10.genome.CDS.9188) and (FNEB6-bin-10.genome.CDS.9201) and (FNEB6-bin-10.genome.CDS.9186) and (FNEB6-bin-10.genome.CDS.9194) and (FNEB6-bin-10.genome.CDS.9198) and (FNEB6-bin-10.genome.CDS.9196) and (FNEB6-bin-10.genome.CDS.9199)

38. oligopeptide transporting ATPase (rxn05547_c0), EC 3.6.3.23, 3.A.1.5.-
   H2O [cytosol_0] + ATP [cytosol_0] + Gly-Gln [extracellular_0] => ADP [cytosol_0] + Phosphate [cytosol_0] + H+ [cytosol_0] + Gly-Gln [cytosol_0]
   Genes: ((FNEB6-bin-10.genome.CDS.12065 or FNEB6-bin-10.genome.CDS.12631 or FNEB6-bin-10.genome.CDS.9330 or FNEB6-bin-10.genome.CDS.12142 or FNEB6-bin-10.genome.CDS.13031 or FNEB6-bin-10.genome.CDS.11622 or FNEB6-bin-10.genome.CDS.7532 or FNEB6-bin-10.genome.CDS.7575 or FNEB6-bin-10.genome.CDS.13083)) or ((FNEB6-bin-10.genome.CDS.11951)) or ((FNEB6-bin-10.genome.CDS.12064 or FNEB6-bin-10.genome.CDS.9329 or FNEB6-bin-10.genome.CDS.7531 or FNEB6-bin-10.genome.CDS.7574 or FNEB6-bin-10.genome.CDS.13032 or FNEB6-bin-10.genome.CDS.12632 or FNEB6-bin-10.genome.CDS.13082 or FNEB6-bin-10.genome.CDS.9394)) or ((FNEB6-bin-10.genome.CDS.11057 or FNEB6-bin-10.genome.CDS.9793 or FNEB6-bin-10.genome.CDS.9328 or FNEB6-bin-10.genome.CDS.12049 or FNEB6-bin-10.genome.CDS.13030 or FNEB6-bin-10.genome.CDS.8215 or FNEB6-bin-10.genome.CDS.7533 or FNEB6-bin-10.genome.CDS.9626)) or ((FNEB6-bin-10.genome.CDS.9391 or FNEB6-bin-10.genome.CDS.10155 or FNEB6-bin-10.genome.CDS.13079 or FNEB6-bin-10.genome.CDS.11953 or FNEB6-bin-10.genome.CDS.9327))

39. 3-phenylpropionate transport via proton symport, reversible (rxn10133_c0)
   H+ [extracellular_0] + Phenylpropanoate [extracellular_0] <=> H+ [cytosol_0] + Phenylpropanoate [cytosol_0]
   Genes: FNEB6-bin-10.genome.CDS.11231

40. L arabinose transport via ABC system (rxn05173_c0)
   H2O [cytosol_0] + ATP [cytosol_0] + L-Arabinose [extracellular_0] => ADP [cytosol_0] + Phosphate [cytosol_0] + H+ [cytosol_0] + L-Arabinose [cytosol_0]
   Genes: FNEB6-bin-10.genome.CDS.11983

41. ATP phosphohydrolase disaccharide importing (rxn05608_c0), EC 3.6.3.18
   H2O [cytosol_0] + ATP [cytosol_0] + Amylotriose [extracellular_0] => ADP [cytosol_0] + Phosphate [cytosol_0] + H+ [cytosol_0] + Amylotriose [cytosol_0]
   Genes: (FNEB6-bin-10.genome.CDS.12751 or FNEB6-bin-10.genome.CDS.8858) and (FNEB6-bin-10.genome.CDS.9522) and (FNEB6-bin-10.genome.CDS.8859 or FNEB6-bin-10.genome.CDS.12750)

42. ATP phosphohydrolase vitamin B12 importing (rxn05515_c0), EC 3.6.3.33
   H2O [cytosol_0] + ATP [cytosol_0] + Vitamin B12r [extracellular_0] => ADP [cytosol_0] + Phosphate [cytosol_0] + H+ [cytosol_0] + Vitamin B12r [cytosol_0]
   Genes: (FNEB6-bin-10.genome.CDS.11421) and (FNEB6-bin-10.genome.CDS.11422) and (FNEB6-bin-10.genome.CDS.11420)

43. ATP phosphohydrolase polar amino acid importing (rxn05152_c0), EC 3.6.3.21
   H2O [cytosol_0] + ATP [cytosol_0] + L-Aspartate [extracellular_0] => ADP [cytosol_0] + Phosphate [cytosol_0] + L-Aspartate [cytosol_0] + H+ [cytosol_0]
   Genes: (FNEB6-bin-10.genome.CDS.9463 or FNEB6-bin-10.genome.CDS.7590 or FNEB6-bin-10.genome.CDS.7589) and (FNEB6-bin-10.genome.CDS.7586) and (FNEB6-bin-10.genome.CDS.7588) and (FNEB6-bin-10.genome.CDS.7587)

44. K importing ATPase (rxn10168_c0), EC 3.6.3.10, 3.6.3.12, 7.2.2.d
   H2O [cytosol_0] + ATP [cytosol_0] + K+ [extracellular_0] => ADP [cytosol_0] + Phosphate [cytosol_0] + H+ [cytosol_0] + K+ [cytosol_0]
   Genes: ((FNEB6-bin-10.genome.CDS.9992)) or ((FNEB6-bin-10.genome.CDS.9993)) or ((FNEB6-bin-10.genome.CDS.9991))

45. monosaccharide transporting ATPase (rxn05549_c0), EC 3.6.3.17
   H2O [cytosol_0] + ATP [cytosol_0] + Thyminose [extracellular_0] => ADP [cytosol_0] + Phosphate [cytosol_0] + H+ [cytosol_0] + Thyminose [cytosol_0]
   Genes: FNEB6-bin-10.genome.CDS.9210

46. Maltose-ABC transport (rxn05170_c0), EC 3.6.3.18, 3.6.3.19, 3.A.1.1.-
   H2O [cytosol_0] + ATP [cytosol_0] + Maltose [extracellular_0] => ADP [cytosol_0] + Phosphate [cytosol_0] + H+ [cytosol_0] + Maltose [cytosol_0]
   Genes: ((FNEB6-bin-10.genome.CDS.9522)) or ((FNEB6-bin-10.genome.CDS.8859 or FNEB6-bin-10.genome.CDS.12750) and (FNEB6-bin-10.genome.CDS.8858 or FNEB6-bin-10.genome.CDS.12751))

47. ATP phosphohydrolase polar amino acid importing (rxn05146_c0), EC 3.6.3.21
   H2O [cytosol_0] + ATP [cytosol_0] + L-Glutamate [extracellular_0] => ADP [cytosol_0] + Phosphate [cytosol_0] + L-Glutamate [cytosol_0] + H+ [cytosol_0]
   Genes: (FNEB6-bin-10.genome.CDS.7589 or FNEB6-bin-10.genome.CDS.7590 or FNEB6-bin-10.genome.CDS.9463) and (FNEB6-bin-10.genome.CDS.7586) and (FNEB6-bin-10.genome.CDS.7587) and (FNEB6-bin-10.genome.CDS.7588)

48. Isethionate transport via ABC system (rxn05594_c0)
   H2O [cytosol_0] + ATP [cytosol_0] + Isethionate [extracellular_0] => ADP [cytosol_0] + Phosphate [cytosol_0] + H+ [cytosol_0] + Isethionate [cytosol_0]
   Genes: (FNEB6-bin-10.genome.CDS.10468 or FNEB6-bin-10.genome.CDS.10469 or FNEB6-bin-10.genome.CDS.8900 or FNEB6-bin-10.genome.CDS.10017) and (FNEB6-bin-10.genome.CDS.10019 or FNEB6-bin-10.genome.CDS.8898 or FNEB6-bin-10.genome.CDS.8896 or FNEB6-bin-10.genome.CDS.8897 or FNEB6-bin-10.genome.CDS.10472) and (FNEB6-bin-10.genome.CDS.8901 or FNEB6-bin-10.genome.CDS.12009)

49. butanesulfonate transport via ABC system (rxn05512_c0)
   H2O [cytosol_0] + ATP [cytosol_0] + butanesulfonate [extracellular_0] => ADP [cytosol_0] + Phosphate [cytosol_0] + H+ [cytosol_0] + butanesulfonate [cytosol_0]
   Genes: (FNEB6-bin-10.genome.CDS.10017 or FNEB6-bin-10.genome.CDS.8900 or FNEB6-bin-10.genome.CDS.10469 or FNEB6-bin-10.genome.CDS.10468) and (FNEB6-bin-10.genome.CDS.12009 or FNEB6-bin-10.genome.CDS.8901) and (FNEB6-bin-10.genome.CDS.10472 or FNEB6-bin-10.genome.CDS.10019 or FNEB6-bin-10.genome.CDS.8897 or FNEB6-bin-10.genome.CDS.8896 or FNEB6-bin-10.genome.CDS.8898)

50. Glycine betaine transport via ABC system (rxn05181_c0), EC 3.A.1.12.-
   H2O [cytosol_0] + ATP [cytosol_0] + BET [extracellular_0] => ADP [cytosol_0] + Phosphate [cytosol_0] + H+ [cytosol_0] + BET [cytosol_0]
   Genes: FNEB6-bin-10.genome.CDS.9667

51. Inorganic phosphate transporter (rxn05312_c0), EC 2.A.20.-.-
   Phosphate [cytosol_0] + H+ [cytosol_0] => Phosphate [extracellular_0] + H+ [extracellular_0]
   Genes: FNEB6-bin-10.genome.CDS.12847